One subsystem of KBase model GCF_001542565.1, a genome-scale metabolic model of [Arthrobacter] sp. ATCC 21022: 4 reactions and 7 genes.
The model file names no subsystems; reactions are grouped by the subsystem or pathway that their identifiers have in BiGG, VMH, KEGG or MetaCyc, so a group may be only a fragment of its pathway.

reaction | equation | compartment | EC | gene rule | PMID
Biotin synthase | S-Adenosyl-L-methionine + S + Dethiobiotin => L-Methionine + H+ + BIOT + 5'-Deoxyadenosine | cytosol | 2.8.1.6 | AUT26_RS04840 | -
2C-methyl-D-erythritol 2,4 cyclodiphosphate dehydratase | NADH + H+ + 2-C-methyl-D-erythritol2-4-cyclodiphosphate => H2O + NAD + 1-Hydroxy-2-methyl-2-butenyl 4-diphosphate | cytosol | - | AUT26_RS06770 | -
thiazole phosphate synthesis | ATP + L-Tyrosine + L-Cysteine + 1-deoxy-D-xylulose5-phosphate => H2O + CO2 + PPi + AMP + L-Alanine + 2 H+ + 4-Methyl-5--2-phosphoethyl-thiazole + 4-Hydroxy-benzylalcohol | cytosol | - | AUT26_RS13615 and AUT26_RS12500 and AUT26_RS13365 and AUT26_RS13595 and AUT26_RS13025 | -
S-adenosylmethione:2-demethylmenaquinone methyltransferase | S-Adenosyl-L-methionine + 2-Demethylmenaquinone 8 => S-Adenosyl-homocysteine + H+ + Menaquinone 8 | cytosol | - | - | -

Genes: AUT26_RS04840, AUT26_RS06770, AUT26_RS13615, AUT26_RS12500, AUT26_RS13365, AUT26_RS13595, AUT26_RS13025

Subsystem: Cofactor and Prosthetic Group Biosynthesis